Glutathione metabolism in Enterococcus faecalis UAA943
Subsystem of AGORA2 Enterococcus faecalis UAA943, a genome-scale metabolic model of Enterococcus faecalis UAA943, version 2.01. It holds 4 reactions and 4 genes.

reaction | equation | compartment | EC | gene rule | PMID
AMPTASECG: Alanyl Aminopeptidase (Cys-Gly) | L-cysteinylglycine + Water → L-cysteine + Glycine | cytosol | 3.4.11.1, 3.4.11.2, 3.4.11.23, 3.4.13.-, 3.4.13.18 | SCU_RS13325 or SCU_RS07540 | -
GLUCYS: Gamma-Glutamylcysteine Synthetase | ATP + L-cysteine + L-glutamate → ADP + gamma-L-Glutamyl-L-cysteine + proton + hydrogenphosphate | cytosol | 6.3.2.2 | SCU_RS16520 | -
GTHS: Glutathione Synthetase | ATP + gamma-L-Glutamyl-L-cysteine + Glycine → ADP + Reduced glutathione + proton + hydrogenphosphate | cytosol | 6.3.2.3 | SCU_RS16520 | -
GTHRD: glutathione disulfide reductase | 2 Reduced glutathione + Nicotinamide adenine dinucleotide phosphate ⇌ Oxidized glutathione + proton + Nicotinamide adenine dinucleotide phosphate - reduced | cytosol | 1.8.1.7 | SCU_RS17295 | -